One subsystem of Gut microbiome atlas model msp_0343, a genome-scale metabolic model of [Clostridium] sp. CAG:413 (metagenomic species pangenome msp_0343): 10 reactions.
The model file names no subsystems; reactions are grouped by the subsystem or pathway that their identifiers have in BiGG, VMH, KEGG or MetaCyc, so a group may be only a fragment of its pathway.

- NADP + CoA + 3-Oxopropanoate → NADPH + H+ + Malonyl-CoA in the cytosol. 3-Oxopropanoate:NADP+ oxidoreductase (decarboxylating, (EC 1.2.1.18), no gene assigned.
- CoA + Propionyladenylate → AMP + Propionyl-CoA in the cytosol. Propinol adenylate:CoA ligase (AMP-forming) (EC 6.2.1.1, 6.2.1.17), no gene assigned.
- Phosphate + H+ + Propionyl-CoA ⇌ CoA + Propionyl phosphate in the cytosol. acetyl-CoA:phosphate acetyltransferase (EC 2.3.1.8), no gene assigned.
- ADP + Propionyl phosphate → ATP + H+ + Propionate in the cytosol. ATP:acetate phosphotransferase (EC 2.7.2.1, 2.7.2.15), no gene assigned.
- Glycerone-phosphate → Phosphate + H+ + 2-Oxopropanal in the cytosol. Glycerone-phosphate phospho-lyase (EC 4.2.3.3), no gene assigned.
- PPi + Propionyladenylate → ATP + H+ + Propionate in the cytosol. Propanoate:CoA ligase (AMP-forming) (EC 6.2.1.1, 6.2.1.17), no gene assigned.
- NADH + H+ + L-Lactaldehyde → NAD + 1,2-Propanediol in the cytosol. Propane-1,2-diol:NAD+ oxidoreductase (EC 1.1.1.77), no gene assigned.
- NADH + H+ + Propanal → NAD + Optal in the cytosol. Propane-1,3-diol:NAD+ 1-oxidoreductase (EC 1.1.1.202), no gene assigned.
- NAD + CoA + 3-Oxo-2-methylpropanoate → NADH + H+ + L-methylmalonyl-CoA in the cytosol. 3-Oxopropanoate:NAD+ oxidoreductase (decarboxylating, (EC 1.2.1.18), no gene assigned.
- CoA + 2-Oxobutyrate → Formate + Propionyl-CoA in the cytosol. Acetyl-CoA:formate C-acetyltransferase (EC 2.3.1.54), no gene assigned.

Subsystem: Propanoate metabolism